# Cardiolipin Biosynthesis CL(12:0/a-15:0/18:0/20:0) (SMP0192134)

Organism: Homo sapiens
Category: Metabolite Pathway / Metabolic

## Summary
Cardiolipin (CL) is an important component of the inner mitochondrial membrane where it constitutes about 20% of the total lipid composition. It is essential for the optimal function of numerous enzymes that are involved in mitochondrial energy metabolism (Wikipedia). Cardiolipin biosynthesis occurs mainly in the mitochondria, but there also exists an alternative synthesis route for CDP-diacylglycerol that takes place in the endoplasmic reticulum. This second route may supplement this pathway. All membrane-localized enzymes are coloured dark green in the image. First, dihydroxyacetone phosphate (or glycerone phosphate) from glycolysis is used by the cytosolic enzyme glycerol-3-phosphate dehydrogenase [NAD(+)] to synthesize sn-glycerol 3-phosphate. Second, the mitochondrial outer membrane enzyme glycerol-3-phosphate acyltransferase esterifies an acyl-group to the sn-1 position of sn-glycerol 3-phosphate to form 1-acyl-sn-glycerol 3-phosphate (lysophosphatidic acid or LPA). Third, the enzyme 1-acyl-sn-glycerol-3-phosphate acyltransferase converts LPA into phosphatidic acid (PA or 1,2-diacyl-sn-glycerol 3-phosphate) by esterifying an acyl-group to the sn-2 position of the glycerol backbone. PA is then transferred to the inner mitochondrial membrane to continue cardiolipin synthesis. Fourth, magnesium-dependent phosphatidate cytidylyltransferase catalyzes the conversion of PA into CDP-diacylglycerol. Fifth, CDP-diacylglycerol--glycerol-3-phosphate 3-phosphatidyltransferase synthesizes phosphatidylglycerophosphate (PGP). Sixth, phosphatidylglycerophosphatase and protein-tyrosine phosphatase dephosphorylates PGP to form phosphatidylglycerol (PG). Last, cardiolipin synthase catalyzes the synthesis of cardiolipin by transferring a phosphatidyl group from a second CDP-diacylglycerol to PG. It requires a divalent metal cation cofactor.

## Reactions among these elements
1. Dihydroxyacetone phosphate + NADH => Glycerol 3-phosphate + NAD; enzyme: Glycerol-3-phosphate dehydrogenase [NAD(+)], cytoplasmic (GPD1)
2. Lauroyl-CoA + Glycerol 3-phosphate => Coenzyme A + LysoPA(12:0/0:0); enzyme: Glycerol-3-phosphate acyltransferase (GPAM), glycerol-3-phosphate acyltransferase

## Proteins
Glycerol-3-phosphate dehydrogenase [NAD(+)], cytoplasmic (GPD1, P21695); 1-Acyl-sn-glycerol-3-phosphate acyltransferase epsilon (AGPAT5, Q9NUQ2); Phosphatidate cytidylyltransferase 2 (CDS2, O95674); CDP-diacylglycerol--glycerol-3-phosphate 3-phosphatidyltransferase, mitochondrial (PGS1, Q32NB8); Phosphatidylglycerophosphatase and protein-tyrosine phosphatase 1 (PTPMT1, Q8WUK0); Cardiolipin synthase (CRLS1, Q9UJA2); Glycerol-3-phosphate acyltransferase

## Genes in the diagram
GPAM

## Metabolites
Anteisopentadecanoyl-CoA; CDP-DG(18:0/20:0); Coenzyme A; Cytidine monophosphate; Cytidine triphosphate; Dihydroxyacetone phosphate; Glycerol 3-phosphate; Hydrogen Ion; Lauroyl-CoA; LysoPA(12:0/0:0); NAD; NADH; PG(16:0/16:0); Phosphate; Pyrophosphate; Water

## References
PMID 16678169, PMID 21173190, PMID 22409430, PMID 16460752, PMID 24549054, PMID 7772607, PMID 14702039, PMID 17974005